Carbon fixation in photosynthetic organisms in Bifidobacteriaceae bacterium NR043
Subsystem of 2676753.3 (emmamglass/bacterialvaginosis_interactions), a genome-scale metabolic model of Bifidobacteriaceae bacterium NR043. It holds 3 reactions and 4 genes.
The model file names no subsystems; reactions are grouped by the subsystem or pathway that their identifiers have in BiGG, VMH, KEGG or MetaCyc, so a group may be only a fragment of its pathway.
The model names genes by KEGG entries, such as gva:HMPREF0424_0902. These are probably homologs, not this organism's own genes.

1. Transketolase, Putative (rxn31366_c), EC 2.2.1.1
   D-fructose-6-phosphate + Glyceraldehyde3-phosphate <-> D-Xylulose5-phosphate + D-Erythrose4-phosphate  (cytosol)
   Genes: gva:HMPREF0424_0902 or apv:Apar_0129

2. Sedoheptulose 1,7-Bisphosphate D-Glyceraldehyde-3-Phosphate-Lyase (rxn31868_c), EC 4.1.2.-, 4.1.2.13
   Glycerone-phosphate + D-Erythrose4-phosphate <-> Sedoheptulose 1,7-bisphosphate  (cytosol)
   Genes: gva:HMPREF0424_0114

3. D-fructose-6-phosphate D-erythrose-4-phosphate-lyase (adding phosphate, acetyl-phosphate-forming) (rxn15060_c), EC 4.1.2.22
   6-O-phosphonato-beta-D-fructofuranose + Phosphate -> H2O + Acetylphosphate + D-Erythrose4-phosphate  (cytosol)
   Genes: gva:HMPREF0424_0625